One subsystem of 2576376.3 (emmamglass/PATHGENN), a genome-scale metabolic model of Streptococcus sp. 1643: 3 reactions and 5 genes.
The model file names no subsystems; reactions are grouped by the subsystem or pathway that their identifiers have in BiGG, VMH, KEGG or MetaCyc, so a group may be only a fragment of its pathway.
Identifiers like vei:Veis_0353 are KEGG genes, often of other species, which seem to stand in for this genome's matching genes.

1. Indole Acetamide Hydrolase, EC 3.5.1.4
   Indole-3-acetamide + H2O -> Indoleacetate + NH3  (cytosol)
   Genes: vei:Veis_0353 or lagg:B0E33_10030 or fbt:D770_25305

2. 2-Aminomuconate Aminohydrolase, EC 3.5.99.5
   o-Aminomuconate + H2O -> 4-Oxalocrotonate + NH3  (cytosol)
   Genes: mmai:sS8_3505

3. Acetyl-CoA:aralkylamine N-acetyltransferase, EC 2.3.1.87
   Serotonin + Acetyl-CoA -> N-Acetylserotonin + CoA + H+  (cytosol)
   Genes: mfo:Metfor_2628

Subsystem: Tryptophan metabolism